One subsystem of Aliivibrio_sp_A31_bc75_testmultiplegenomes (TheMEMOLab/SalmonMicrobialGenomeAtlas_SMGA), a genome-scale metabolic model of an organism or community that the file does not name: 3 reactions and 1 gene.

- H2O + 1D-myo-inositol 1-phosphate(2-) => myo-inositol + phosphate in the cytosol. Myo-Inositol 1-Phosphatase (EC 3.1.3.25), encoded by Aliivibrio_sp._A31_bc75__testmultiplegenomes.RAST.CDS.1276.
- H2O + 1D-myo-inositol 3-phosphate(2-) => myo-inositol + phosphate in the cytosol. Myo-Inositol 3-Phosphatase (EC 3.1.3.25), encoded by Aliivibrio_sp._A31_bc75__testmultiplegenomes.RAST.CDS.1276.
- H2O + 1D-myo-inositol 4-phosphate(2-) => myo-inositol + phosphate in the cytosol. Myo-Inositol 4-Phosphatase (EC 3.1.3.25), encoded by Aliivibrio_sp._A31_bc75__testmultiplegenomes.RAST.CDS.1276.

Subsystem: Inositol phosphate metabolism